Path2Models BMID000000142513: Zeatin biosynthesis
Organism: Acinetobacter baumannii MDR-TJ
1 reaction and 1 gene.
The model assigns no subsystems; reactions are grouped by the KEGG pathway of their KEGG reaction, so a group may be only a fragment of its pathway. Arrows are two-way because the pipeline did not curate directions.

reaction | equation | compartment | EC | gene rule | PMID
delta2-isopentenyl-diphosphate:tRNA isopentenyltransferase | Dimethylallyl diphosphate + polynucleotide ⇌ diphosphate(3-) + tRNA containing 6-isopentenyladenosine | intracellular | 2.5.1.75, 2.5.1.8 | ABTJ_01429 | -